Pentose and glucuronate interconversions in Faecalibaculum rodentium
Subsystem of 1702221.0 (lanl/friendlyNets), a genome-scale metabolic model of Faecalibaculum rodentium. It holds 3 reactions and 4 genes.
The model file names no subsystems; reactions are grouped by the subsystem or pathway that their identifiers have in BiGG, VMH, KEGG or MetaCyc, so a group may be only a fragment of its pathway.

1. L-ribulose-5-phosphate 4-epimerase, EC 5.1.3.4
   L-ribulose-5-phosphate <=> D-Xylulose5-phosphate  (cytosol)
   Genes: aalo17_RS07235 [WP_067557556.1]

2. 2-Dehydro-3-deoxy-D-gluconate:NAD+ 5-oxidoreductase, EC 1.1.1.125, 1.1.1.127
   2-keto-3-deoxygluconate + NAD <=> 2,5-Diketo-3-deoxy-D-gluconate + NADH + H+  (cytosol)
   Genes: aalo17_RS01710 [WP_067554760.1]

3. L-Arabitol:NADP+ 1-oxidoreductase, EC 1.1.1.21
   L-Lyxitol + NADP <=> L-Arabinose + NADPH + H+  (cytosol)
   Genes: aalo17_RS13220 [WP_269465337.1] or aalo17_RS13215 [WP_269465336.1]